One subsystem of Path2Models BMID000000141991, a genome-scale metabolic model of Bacillus cereus (strain B4264): 4 reactions and 7 genes.
The model assigns no subsystems; reactions are grouped by the KEGG pathway of their KEGG reaction, so a group may be only a fragment of its pathway. Arrows are two-way because the pipeline did not curate directions.

1. Phosphonoacetate phosphonohydrolase, EC 3.11.1.2
   H2O + hydrogen phosphonatoacetate(2-) <=> H(+) + acetate + phosphate  (intracellular)
   Genes: BCB4264_A3403 or BCB4264_A5082

2. acetyl-CoA:demethylphosphinothricin N-acetyltransferase, EC 2.3.1.-
   H(+) + CoA + N-acetyl demethylphosphinothricin <=> acetyl-CoA(4-) + demethyl-phosphinothricin  (intracellular)
   Genes: BCB4264_A2815

3. (2-Aminoethyl)phosphonate:pyruvate aminotransferase, EC 2.6.1.37
   (2-aminoethyl)phosphonic acid zwitterion + pyruvate <=> L-alanine zwitterion + phosphonoacetaldehyde  (intracellular)
   Genes: BCB4264_A1378 or MetaCyc_GI1K_1370_MONOMER

4. 2-Phosphonoacetaldehyde phosphonohydrolase, EC 3.11.1.1
   H2O + phosphonoacetaldehyde <=> H(+) + acetaldehyde + phosphate  (intracellular)
   Genes: BCB4264_A1377 or MetaCyc_GI1K_1369_MONOMER

Genes: BCB4264_A3403, BCB4264_A5082, BCB4264_A1377, MetaCyc_GI1K_1369_MONOMER, BCB4264_A2815, BCB4264_A1378, MetaCyc_GI1K_1370_MONOMER

Subsystem: Phosphonate and phosphinate metabolism